Secondary transporters in an organism or community that the file does not name
Subsystem of SRR9205884.asm1 (Gibbons-Lab/2021_microbiome_course_data), a genome-scale metabolic model of an organism or community that the file does not name. It holds 7 reactions and 7 genes.
The model file names no subsystems; reactions are grouped by the subsystem or pathway that their identifiers have in BiGG, VMH, KEGG or MetaCyc, so a group may be only a fragment of its pathway.

1. ABG4t2
   4-aminobenzoate-glutamate [extracellular space] + H+ [extracellular space] => 4-aminobenzoate-glutamate [cytosol] + H+ [cytosol]
   Genes: k141_25_61 or k141_39_89

2. CAt6
   Calcium [cytosol] + Sodium [extracellular space] <=> Calcium [extracellular space] + Sodium [cytosol]
   Genes: k141_36_80

3. Chorismate transport inout via proton symport (CHORt2)
   Chorismate [extracellular space] + H+ [extracellular space] => Chorismate [cytosol] + H+ [cytosol]

4. GALt2_3
   Beta D-Galactose [extracellular space] + H+ [extracellular space] => Beta D-Galactose [cytosol] + H+ [cytosol]

5. NAt6
   H+ [extracellular space] + Sodium [extracellular space] => H+ [cytosol] + Sodium [cytosol]
   Genes: k141_25_146 or k141_38_182

6. D sorbitol transport in via proton symport (SBTt2)
   H+ [extracellular space] + D-Sorbitol [extracellular space] => H+ [cytosol] + D-Sorbitol [cytosol]
   Genes: k141_50_353

7. Major Facilitator(MFS) TCDB:2.A.1.14.6 (r2136)
   Sodium [extracellular space] + Phosphate [extracellular space] => Sodium [cytosol] + Phosphate [cytosol]
   Genes: k141_45_18